One subsystem of filtered-Reactions.tbl (DriesClose/Validation-PaRMMoSaHN), a genome-scale metabolic model of an organism or community that the file does not name: 6 reactions and 4 genes.

- Acetyl-CoA + carboxybiotin => Malonyl-CoA + BIOT in the cytosol. Acetyl-CoA carbon-dioxide ligase (EC 2.1.3.15), encoded by OCPOBL_03350.
- ATP + BIOT => PPi + Biotinyl-5-AMP in the cytosol. Biotin:CoA ligase (AMP-forming) (EC 6.3.4.15), encoded by OCPOBL_20440. KEGG R01074; MetaNetX MNXR96208.
- Biotinyl-5-AMP + Apo-[carboxylase] => H+ + AMP + Holo-[carboxylase] in the cytosol. Biotinyl-5'-AMP:apo-[carboxylase] ligase (AMP-forming) (EC 6.3.4.15), encoded by OCPOBL_20440. KEGG R05145; MetaNetX MNXR109352.
- ATP + H2CO3 + Holo-[carboxylase] => H+ + ADP + Phosphate + Carboxybiotin-carboxyl-carrier protein in the cytosol. biotin-carboxyl-carrier-protein:carbon-dioxide ligase (ADP-forming) (EC 6.3.4.14), encoded by OCPOBL_02505 or OCPOBL_03345. KEGG R04385; MetaNetX MNXR96330.
- Acetyl-CoA + Carboxybiotin-carboxyl-carrier protein => Malonyl-CoA + Holo-[carboxylase] in the cytosol. Acetyl-CoA:carbon-dioxide ligase (ADP-forming) (EC 2.1.3.15), encoded by OCPOBL_03350. KEGG R04386; MetaNetX MNXR95220.
- ATP + BIOT + Apo-[acetyl-CoA carboxylase] => H+ + AMP + PPi + Holo-[acetyl-CoA carboxylase] in the cytosol. Biotin:apo-[acetyl-CoA:carbondioxide ligase (ADP-forming)] ligase (AMP-forming) (EC 6.3.4.15), encoded by OCPOBL_20440. KEGG R04562; MetaNetX MNXR108967.

Subsystem: biotin-carboxyl carrier protein assembly